# Fatty acid metabolism - Flavobacterium cupriresistens
KEGG pathway fcg01212
Organism: Flavobacterium cupriresistens (Prokaryotes > Bacteria > Bacteroidota > Flavobacterium)
Derived from the reference map by orthology, which does not show that the pathway is active here.
Class: Pathway map

Fatty acid biosynthesis, elongation (module M00083, complete in this genome):
(1) Acetyl-[acyl-carrier protein] + Malonyl-[acyl-carrier protein] => Acetoacetyl-[acp]. Acetyl-[acyl-carrier protein] + Malonyl-[acyl-carrier protein] <=> Acetoacetyl-[acp] + CO2 + Acyl-carrier protein (R04355, EC 2.3.1.179, 2.3.1.41). Catalysed by 3-oxoacyl-[acyl-carrier-protein] synthase I: LNP23_05010, LNP23_05030, LNP23_05095, LNP23_16635; 3-oxoacyl-[acyl-carrier-protein] synthase II: fabF (LNP23_05295).
(2) Acetoacetyl-[acp] => (3R)-3-Hydroxybutanoyl-[acyl-carrier protein]. (3R)-3-Hydroxybutanoyl-[acyl-carrier protein] + NADP+ <=> Acetoacetyl-[acp] + NADPH + H+ (R04533, EC 1.1.1.100). Catalysed by 3-oxoacyl-[acyl-carrier protein] reductase: fabG (LNP23_05100), fabG (LNP23_15710).
(3) (3R)-3-Hydroxybutanoyl-[acyl-carrier protein] => But-2-enoyl-[acyl-carrier protein]. (3R)-3-Hydroxybutanoyl-[acyl-carrier protein] <=> But-2-enoyl-[acyl-carrier protein] + H2O (R04428, EC 4.2.1.59). Catalysed by 3-hydroxyacyl-[acyl-carrier-protein] dehydratase: LNP23_04970, LNP23_16630; UDP-3-O-[3-hydroxymyristoyl] N-acetylglucosamine deacetylase / 3-hydroxyacyl-[acyl-carrier-protein] dehydratase: LNP23_15785.
(4) But-2-enoyl-[acyl-carrier protein] => Butyryl-[acp]. Butyryl-[acp] + NAD+ <=> But-2-enoyl-[acyl-carrier protein] + NADH + H+ (R04429, EC 1.3.1.9). Catalysed by enoyl-[acyl-carrier protein] reductase / trans-2-enoyl-CoA reductase (NAD+): LNP23_14290; enoyl-[acyl-carrier protein] reductase II: LNP23_12540.
(5) Butyryl-[acp] + Malonyl-[acyl-carrier protein] => 3-Oxohexanoyl-[acp]. Butyryl-[acp] + Malonyl-[acyl-carrier protein] <=> 3-Oxohexanoyl-[acp] + CO2 + Acyl-carrier protein (R04952, EC 2.3.1.179, 2.3.1.41). Catalysed by 3-oxoacyl-[acyl-carrier-protein] synthase I: LNP23_05010, LNP23_05030, LNP23_05095, LNP23_16635; 3-oxoacyl-[acyl-carrier-protein] synthase II: fabF.
(6) 3-Oxohexanoyl-[acp] => (3R)-3-Hydroxyhexanoyl-[acyl-carrier protein]. (3R)-3-Hydroxyhexanoyl-[acyl-carrier protein] + NADP+ <=> 3-Oxohexanoyl-[acp] + NADPH + H+ (R04953, EC 1.1.1.100). Catalysed by 3-oxoacyl-[acyl-carrier protein] reductase: fabG.
(7) (3R)-3-Hydroxyhexanoyl-[acyl-carrier protein] => trans-Hex-2-enoyl-[acp]. (3R)-3-Hydroxyhexanoyl-[acyl-carrier protein] <=> trans-Hex-2-enoyl-[acp] + H2O (R04954, EC 4.2.1.59). Catalysed by 3-hydroxyacyl-[acyl-carrier-protein] dehydratase: LNP23_04970, LNP23_16630; UDP-3-O-[3-hydroxymyristoyl] N-acetylglucosamine deacetylase / 3-hydroxyacyl-[acyl-carrier-protein] dehydratase: LNP23_15785.
(8) trans-Hex-2-enoyl-[acp] => Hexanoyl-[acp]. Hexanoyl-[acp] + NAD+ <=> trans-Hex-2-enoyl-[acp] + NADH + H+ (R04955, EC 1.3.1.9). Catalysed by enoyl-[acyl-carrier protein] reductase / trans-2-enoyl-CoA reductase (NAD+): LNP23_14290; enoyl-[acyl-carrier protein] reductase II: LNP23_12540.
(9) Hexanoyl-[acp] + Malonyl-[acyl-carrier protein] => 3-Oxooctanoyl-[acp]. Hexanoyl-[acp] + Malonyl-[acyl-carrier protein] <=> 3-Oxooctanoyl-[acp] + CO2 + Acyl-carrier protein (R04957, EC 2.3.1.179, 2.3.1.41). Catalysed by 3-oxoacyl-[acyl-carrier-protein] synthase I: LNP23_05010, LNP23_05030, LNP23_05095, LNP23_16635; 3-oxoacyl-[acyl-carrier-protein] synthase II: fabF.
(10) 3-Oxooctanoyl-[acp] => (3R)-3-Hydroxyoctanoyl-[acyl-carrier protein]. (3R)-3-Hydroxyoctanoyl-[acyl-carrier protein] + NADP+ <=> 3-Oxooctanoyl-[acp] + NADPH + H+ (R04536, EC 1.1.1.100). Catalysed by 3-oxoacyl-[acyl-carrier protein] reductase: fabG.
(11) (3R)-3-Hydroxyoctanoyl-[acyl-carrier protein] => trans-Oct-2-enoyl-[acp]. (3R)-3-Hydroxyoctanoyl-[acyl-carrier protein] <=> trans-Oct-2-enoyl-[acp] + H2O (R04537, EC 4.2.1.59). Catalysed by 3-hydroxyacyl-[acyl-carrier-protein] dehydratase: LNP23_04970, LNP23_16630; UDP-3-O-[3-hydroxymyristoyl] N-acetylglucosamine deacetylase / 3-hydroxyacyl-[acyl-carrier-protein] dehydratase: LNP23_15785.
(12) trans-Oct-2-enoyl-[acp] => Octanoyl-[acp]. Octanoyl-[acp] + NAD+ <=> trans-Oct-2-enoyl-[acp] + NADH + H+ (R04958, EC 1.3.1.9). Catalysed by enoyl-[acyl-carrier protein] reductase / trans-2-enoyl-CoA reductase (NAD+): LNP23_14290; enoyl-[acyl-carrier protein] reductase II: LNP23_12540.
(13) Octanoyl-[acp] + Malonyl-[acyl-carrier protein] => 3-Oxodecanoyl-[acp]. Octanoyl-[acp] + Malonyl-[acyl-carrier protein] <=> 3-Oxodecanoyl-[acp] + CO2 + Acyl-carrier protein (R04960, EC 2.3.1.179, 2.3.1.41). Catalysed by 3-oxoacyl-[acyl-carrier-protein] synthase I: LNP23_05010, LNP23_05030, LNP23_05095, LNP23_16635; 3-oxoacyl-[acyl-carrier-protein] synthase II: fabF.
(14) 3-Oxodecanoyl-[acp] => (3R)-3-Hydroxydecanoyl-[acyl-carrier protein]. (3R)-3-Hydroxydecanoyl-[acyl-carrier protein] + NADP+ <=> 3-Oxodecanoyl-[acp] + NADPH (R04534, EC 1.1.1.100). Catalysed by 3-oxoacyl-[acyl-carrier protein] reductase: fabG.
(15) (3R)-3-Hydroxydecanoyl-[acyl-carrier protein] => trans-Dec-2-enoyl-[acp]. (3R)-3-Hydroxydecanoyl-[acyl-carrier protein] <=> trans-Dec-2-enoyl-[acp] + H2O (R04535, EC 4.2.1.59). Catalysed by 3-hydroxyacyl-[acyl-carrier-protein] dehydratase: LNP23_04970, LNP23_16630; UDP-3-O-[3-hydroxymyristoyl] N-acetylglucosamine deacetylase / 3-hydroxyacyl-[acyl-carrier-protein] dehydratase: LNP23_15785.
(16) trans-Dec-2-enoyl-[acp] => Decanoyl-[acp]. Decanoyl-[acp] + NAD+ <=> trans-Dec-2-enoyl-[acp] + NADH + H+ (R04961, EC 1.3.1.9). Catalysed by enoyl-[acyl-carrier protein] reductase / trans-2-enoyl-CoA reductase (NAD+): LNP23_14290; enoyl-[acyl-carrier protein] reductase II: LNP23_12540.
(17) Decanoyl-[acp] + Malonyl-[acyl-carrier protein] => 3-Oxododecanoyl-[acp]. Decanoyl-[acp] + Malonyl-[acyl-carrier protein] <=> 3-Oxododecanoyl-[acp] + CO2 + Acyl-carrier protein (R04963, EC 2.3.1.179, 2.3.1.41). Catalysed by 3-oxoacyl-[acyl-carrier-protein] synthase I: LNP23_05010, LNP23_05030, LNP23_05095, LNP23_16635; 3-oxoacyl-[acyl-carrier-protein] synthase II: fabF.
(18) 3-Oxododecanoyl-[acp] => (3R)-3-Hydroxydodecanoyl-[acyl-carrier protein]. (3R)-3-Hydroxydodecanoyl-[acyl-carrier protein] + NADP+ <=> 3-Oxododecanoyl-[acp] + NADPH + H+ (R04964, EC 1.1.1.100). Catalysed by 3-oxoacyl-[acyl-carrier protein] reductase: fabG.
(19) (3R)-3-Hydroxydodecanoyl-[acyl-carrier protein] => trans-Dodec-2-enoyl-[acp]. (3R)-3-Hydroxydodecanoyl-[acyl-carrier protein] <=> trans-Dodec-2-enoyl-[acp] + H2O (R04965, EC 4.2.1.59). Catalysed by 3-hydroxyacyl-[acyl-carrier-protein] dehydratase: LNP23_04970, LNP23_16630; UDP-3-O-[3-hydroxymyristoyl] N-acetylglucosamine deacetylase / 3-hydroxyacyl-[acyl-carrier-protein] dehydratase: LNP23_15785.
(20) trans-Dodec-2-enoyl-[acp] => Dodecanoyl-[acyl-carrier protein]. Dodecanoyl-[acyl-carrier protein] + NAD+ <=> trans-Dodec-2-enoyl-[acp] + NADH + H+ (R04724, EC 1.3.1.9). Catalysed by enoyl-[acyl-carrier protein] reductase / trans-2-enoyl-CoA reductase (NAD+): LNP23_14290; enoyl-[acyl-carrier protein] reductase II: LNP23_12540.
(21) Dodecanoyl-[acyl-carrier protein] + Malonyl-[acyl-carrier protein] => 3-Oxotetradecanoyl-[acp]. Dodecanoyl-[acyl-carrier protein] + Malonyl-[acyl-carrier protein] <=> 3-Oxotetradecanoyl-[acp] + CO2 + Acyl-carrier protein (R04726, EC 2.3.1.179, 2.3.1.41). Catalysed by 3-oxoacyl-[acyl-carrier-protein] synthase I: LNP23_05010, LNP23_05030, LNP23_05095, LNP23_16635; 3-oxoacyl-[acyl-carrier-protein] synthase II: fabF.
(22) 3-Oxotetradecanoyl-[acp] => (3R)-3-Hydroxytetradecanoyl-[acyl-carrier protein]. (3R)-3-Hydroxytetradecanoyl-[acyl-carrier protein] + NADP+ <=> 3-Oxotetradecanoyl-[acp] + NADPH + H+ (R04566, EC 1.1.1.100). Catalysed by 3-oxoacyl-[acyl-carrier protein] reductase: fabG.
(23) (3R)-3-Hydroxytetradecanoyl-[acyl-carrier protein] => trans-Tetradec-2-enoyl-[acp]. (3R)-3-Hydroxytetradecanoyl-[acyl-carrier protein] <=> trans-Tetradec-2-enoyl-[acp] + H2O (R04568, EC 4.2.1.59). Catalysed by 3-hydroxyacyl-[acyl-carrier-protein] dehydratase: LNP23_04970, LNP23_16630; UDP-3-O-[3-hydroxymyristoyl] N-acetylglucosamine deacetylase / 3-hydroxyacyl-[acyl-carrier-protein] dehydratase: LNP23_15785.
(24) trans-Tetradec-2-enoyl-[acp] => Tetradecanoyl-[acp]. Tetradecanoyl-[acp] + NAD+ <=> trans-Tetradec-2-enoyl-[acp] + NADH + H+ (R04966, EC 1.3.1.9). Catalysed by enoyl-[acyl-carrier protein] reductase / trans-2-enoyl-CoA reductase (NAD+): LNP23_14290; enoyl-[acyl-carrier protein] reductase II: LNP23_12540.
(25) Tetradecanoyl-[acp] + Malonyl-[acyl-carrier protein] => 3-Oxohexadecanoyl-[acp]. Tetradecanoyl-[acp] + Malonyl-[acyl-carrier protein] <=> 3-Oxohexadecanoyl-[acp] + CO2 + Acyl-carrier protein (R04968, EC 2.3.1.179, 2.3.1.41). Catalysed by 3-oxoacyl-[acyl-carrier-protein] synthase I: LNP23_05010, LNP23_05030, LNP23_05095, LNP23_16635; 3-oxoacyl-[acyl-carrier-protein] synthase II: fabF.
(26) 3-Oxohexadecanoyl-[acp] => (3R)-3-Hydroxypalmitoyl-[acyl-carrier protein]. (3R)-3-Hydroxypalmitoyl-[acyl-carrier protein] + NADP+ <=> 3-Oxohexadecanoyl-[acp] + NADPH + H+ (R04543, EC 1.1.1.100). Catalysed by 3-oxoacyl-[acyl-carrier protein] reductase: fabG.
(27) (3R)-3-Hydroxypalmitoyl-[acyl-carrier protein] => trans-Hexadec-2-enoyl-[acp]. (3R)-3-Hydroxypalmitoyl-[acyl-carrier protein] <=> trans-Hexadec-2-enoyl-[acp] + H2O (R04544, EC 4.2.1.59). Catalysed by 3-hydroxyacyl-[acyl-carrier-protein] dehydratase: LNP23_04970, LNP23_16630; UDP-3-O-[3-hydroxymyristoyl] N-acetylglucosamine deacetylase / 3-hydroxyacyl-[acyl-carrier-protein] dehydratase: LNP23_15785.
(28) trans-Hexadec-2-enoyl-[acp] => Hexadecanoyl-[acp]. Hexadecanoyl-[acp] + NAD+ <=> trans-Hexadec-2-enoyl-[acp] + NADH + H+ (R04969, EC 1.3.1.9). Catalysed by enoyl-[acyl-carrier protein] reductase / trans-2-enoyl-CoA reductase (NAD+): LNP23_14290; enoyl-[acyl-carrier protein] reductase II: LNP23_12540.

Fatty acid biosynthesis, initiation (module M00082, complete in this genome):
(1) Acetyl-CoA => Malonyl-CoA. ATP + Acetyl-CoA + HCO3- <=> ADP + Orthophosphate + Malonyl-CoA (R00742, EC 6.4.1.2). Catalysed by acetyl-CoA carboxylase, biotin carboxylase subunit: accC (LNP23_03150); acetyl-CoA carboxylase carboxyl transferase subunit alpha: LNP23_00250; acetyl-CoA carboxylase carboxyl transferase subunit beta: accD (LNP23_07155); acetyl-CoA carboxylase biotin carboxyl carrier protein: accB (LNP23_03155).
(2) Malonyl-CoA => Malonyl-[acyl-carrier protein]. Malonyl-CoA + Acyl-carrier protein <=> CoA + Malonyl-[acyl-carrier protein] (R01626, EC 2.3.1.39). Catalysed by [acyl-carrier-protein] S-malonyltransferase: fabD (LNP23_08500).
(3) From the substrate of step 1: Acetyl-CoA => Acetyl-[acyl-carrier protein]. Reaction R01624. No gene is listed for this step.
(4) Acetyl-[acyl-carrier protein] + Malonyl-[acyl-carrier protein] => Acetoacetyl-[acp]. Reaction R04355 (LNP23_05010, LNP23_05030, LNP23_05095, LNP23_16635, fabF), as in step 1 of module M00083.
Alternative to steps 3-4: Acetyl-CoA + Malonyl-[acyl-carrier protein] => Acetoacetyl-[acp]. Acetyl-CoA + Malonyl-[acyl-carrier protein] <=> Acetoacetyl-[acp] + CoA + CO2 (R10707, EC 2.3.1.180). Catalysed by 3-oxoacyl-[acyl-carrier-protein] synthase III: LNP23_01290, LNP23_02240, LNP23_03160, LNP23_05070, LNP23_13115, LNP23_13130, LNP23_17735.

beta-Oxidation (module M00087, partly present):
(1) Palmitoyl-CoA => trans-Hexadec-2-enoyl-CoA. Palmitoyl-CoA + FAD <=> trans-Hexadec-2-enoyl-CoA + FADH2 (R01279, EC 1.3.3.6). Catalysed by acyl-CoA oxidase: LNP23_14590.
(2) trans-Hexadec-2-enoyl-CoA <=> (S)-3-Hydroxyhexadecanoyl-CoA. Reaction R04738. No gene is listed for this step.
(3) (S)-3-Hydroxyhexadecanoyl-CoA <=> 3-Oxopalmitoyl-CoA. (S)-3-Hydroxyhexadecanoyl-CoA + NAD+ <=> 3-Oxopalmitoyl-CoA + NADH + H+ (R04737, EC 1.1.1.35). Catalysed by 3-hydroxyacyl-CoA dehydrogenase: LNP23_20645.
(4) 3-Oxopalmitoyl-CoA <=> Tetradecanoyl-CoA + Acetyl-CoA. Tetradecanoyl-CoA + Acetyl-CoA <=> CoA + 3-Oxopalmitoyl-CoA (R03991, EC 2.3.1.16). Catalysed by acetyl-CoA acyltransferase: LNP23_20650.
(5) Tetradecanoyl-CoA => trans-Tetradec-2-enoyl-CoA. Tetradecanoyl-CoA + FAD <=> trans-Tetradec-2-enoyl-CoA + FADH2 (R03990, EC 1.3.3.6). Catalysed by acyl-CoA oxidase: LNP23_14590.
(6) trans-Tetradec-2-enoyl-CoA <=> (S)-3-Hydroxytetradecanoyl-CoA. Reaction R04740. No gene is listed for this step.
(7) (S)-3-Hydroxytetradecanoyl-CoA <=> 3-Oxotetradecanoyl-CoA. (S)-3-Hydroxytetradecanoyl-CoA + NAD+ <=> 3-Oxotetradecanoyl-CoA + NADH (R04739, EC 1.1.1.35). Catalysed by 3-hydroxyacyl-CoA dehydrogenase: LNP23_20645.
(8) 3-Oxotetradecanoyl-CoA <=> Lauroyl-CoA + Acetyl-CoA. Lauroyl-CoA + Acetyl-CoA <=> CoA + 3-Oxotetradecanoyl-CoA (R03858, EC 2.3.1.16). Catalysed by acetyl-CoA acyltransferase: LNP23_20650.
(9) Lauroyl-CoA => 2-trans-Dodecenoyl-CoA. Lauroyl-CoA + FAD <=> 2-trans-Dodecenoyl-CoA + FADH2 (R03857, EC 1.3.3.6). Catalysed by acyl-CoA oxidase: LNP23_14590.
(10) 2-trans-Dodecenoyl-CoA <=> (S)-3-Hydroxydodecanoyl-CoA. Reaction R04170. No gene is listed for this step.
(11) (S)-3-Hydroxydodecanoyl-CoA <=> 3-Oxododecanoyl-CoA. (S)-3-Hydroxydodecanoyl-CoA + NAD+ <=> 3-Oxododecanoyl-CoA + NADH + H+ (R04741, EC 1.1.1.35). Catalysed by 3-hydroxyacyl-CoA dehydrogenase: LNP23_20645.
(12) 3-Oxododecanoyl-CoA <=> Decanoyl-CoA + Acetyl-CoA. Decanoyl-CoA + Acetyl-CoA <=> CoA + 3-Oxododecanoyl-CoA (R04742, EC 2.3.1.16). Catalysed by acetyl-CoA acyltransferase: LNP23_20650.
(13) Decanoyl-CoA => trans-Dec-2-enoyl-CoA. Decanoyl-CoA + FAD <=> trans-Dec-2-enoyl-CoA + FADH2 (R04754, EC 1.3.3.6). Catalysed by acyl-CoA oxidase: LNP23_14590.
(14) trans-Dec-2-enoyl-CoA <=> (S)-Hydroxydecanoyl-CoA. Reaction R04744. No gene is listed for this step.
(15) (S)-Hydroxydecanoyl-CoA <=> 3-Oxodecanoyl-CoA. (S)-Hydroxydecanoyl-CoA + NAD+ <=> 3-Oxodecanoyl-CoA + NADH + H+ (R04743, EC 1.1.1.35). Catalysed by 3-hydroxyacyl-CoA dehydrogenase: LNP23_20645.
(16) 3-Oxodecanoyl-CoA <=> Octanoyl-CoA + Acetyl-CoA. Octanoyl-CoA + Acetyl-CoA <=> CoA + 3-Oxodecanoyl-CoA (R03778, EC 2.3.1.16). Catalysed by acetyl-CoA acyltransferase: LNP23_20650.
(17) Octanoyl-CoA => trans-Oct-2-enoyl-CoA. Octanoyl-CoA + FAD <=> trans-Oct-2-enoyl-CoA + FADH2 (R03777, EC 1.3.3.6). Catalysed by acyl-CoA oxidase: LNP23_14590.
(18) trans-Oct-2-enoyl-CoA <=> (S)-3-Hydroxyoctanoyl-CoA. Reaction R04746. No gene is listed for this step.
(19) (S)-3-Hydroxyoctanoyl-CoA <=> 3-Oxooctanoyl-CoA. (S)-3-Hydroxyoctanoyl-CoA + NAD+ <=> 3-Oxooctanoyl-CoA + NADH + H+ (R04745, EC 1.1.1.35). Catalysed by 3-hydroxyacyl-CoA dehydrogenase: LNP23_20645.
(20) 3-Oxooctanoyl-CoA <=> Hexanoyl-CoA + Acetyl-CoA. Hexanoyl-CoA + Acetyl-CoA <=> CoA + 3-Oxooctanoyl-CoA (R04747, EC 2.3.1.16). Catalysed by acetyl-CoA acyltransferase: LNP23_20650.
(21) Hexanoyl-CoA => trans-Hex-2-enoyl-CoA. Hexanoyl-CoA + FAD <=> trans-Hex-2-enoyl-CoA + FADH2 (R04751, EC 1.3.3.6). Catalysed by acyl-CoA oxidase: LNP23_14590.
(22) trans-Hex-2-enoyl-CoA <=> (S)-Hydroxyhexanoyl-CoA. Reaction R04749. No gene is listed for this step.
(23) (S)-Hydroxyhexanoyl-CoA <=> 3-Oxohexanoyl-CoA. (S)-Hydroxyhexanoyl-CoA + NAD+ <=> 3-Oxohexanoyl-CoA + NADH + H+ (R04748, EC 1.1.1.35). Catalysed by 3-hydroxyacyl-CoA dehydrogenase: LNP23_20645.
(24) 3-Oxohexanoyl-CoA <=> Butanoyl-CoA + Acetyl-CoA. Acetyl-CoA + Butanoyl-CoA <=> CoA + 3-Oxohexanoyl-CoA (R01177, EC 2.3.1.16, 2.3.1.9). Catalysed by acetyl-CoA C-acetyltransferase: LNP23_14740, LNP23_19675; acetyl-CoA acyltransferase: LNP23_20650.
(25) Butanoyl-CoA <=> Crotonoyl-CoA. Butanoyl-CoA + FAD <=> FADH2 + Crotonoyl-CoA (R01175, EC 1.3.3.6). Catalysed by acyl-CoA oxidase: LNP23_14590.
(26) Crotonoyl-CoA <=> (S)-3-Hydroxybutanoyl-CoA. Reaction R03026. No gene is listed for this step.
(27) (S)-3-Hydroxybutanoyl-CoA <=> Acetoacetyl-CoA. (S)-3-Hydroxybutanoyl-CoA + NAD+ <=> Acetoacetyl-CoA + NADH + H+ (R01975, EC 1.1.1.35). Catalysed by 3-hydroxyacyl-CoA dehydrogenase: LNP23_20645.
(28) Acetoacetyl-CoA <=> Acetyl-CoA. 2 Acetyl-CoA <=> CoA + Acetoacetyl-CoA (R00238, EC 2.3.1.16, 2.3.1.9). Catalysed by acetyl-CoA C-acetyltransferase: LNP23_14740, LNP23_19675; acetyl-CoA acyltransferase: LNP23_20650.

Further reactions:
(6Z,9Z,12Z,15Z,18Z,21Z)-Tetracosahexaenoyl-CoA => (2E,6Z,9Z,12Z,15Z,18Z,21Z)-Tetracosaheptaenoyl-CoA. (6Z,9Z,12Z,15Z,18Z,21Z)-Tetracosahexaenoyl-CoA + Oxygen <=> (2E,6Z,9Z,12Z,15Z,18Z,21Z)-Tetracosaheptaenoyl-CoA + Hydrogen peroxide (R07934, EC 1.3.3.6). Catalysed by acyl-CoA oxidase: LNP23_14590.
(6Z,9Z,12Z,15Z,18Z)-Tetracosapentaenoyl-CoA => (2E,6Z,9Z,12Z,15Z,18Z)-Tetracosahexaenoyl-CoA. (6Z,9Z,12Z,15Z,18Z)-Tetracosapentaenoyl-CoA + Oxygen <=> (2E,6Z,9Z,12Z,15Z,18Z)-Tetracosahexaenoyl-CoA + Hydrogen peroxide (R07950, EC 1.3.3.6). Catalysed by acyl-CoA oxidase: LNP23_14590.
Hexadecanoic acid => Palmitoyl-CoA. ATP + Hexadecanoic acid + CoA <=> AMP + Palmitoyl-CoA + Diphosphate (R01280, EC 6.2.1.3). Catalysed by long-chain-fatty-acid---CoA ligase: LNP23_20490.
Hexadecanoyl-[acp] => 3-Oxostearoyl-[acp]. Hexadecanoyl-[acp] + Malonyl-[acyl-carrier protein] <=> 3-Oxostearoyl-[acp] + Acyl-carrier protein + CO2 (R07762, EC 2.3.1.179, 2.3.1.41). Catalysed by 3-oxoacyl-[acyl-carrier-protein] synthase I: LNP23_05010, LNP23_05030, LNP23_05095, LNP23_16635; 3-oxoacyl-[acyl-carrier-protein] synthase II: fabF.
3-Oxostearoyl-[acp] => (3R)-3-Hydroxyoctadecanoyl-[acyl-carrier protein]. 3-Oxostearoyl-[acp] + NADPH + H+ <=> (3R)-3-Hydroxyoctadecanoyl-[acyl-carrier protein] + NADP+ (R07763, EC 1.1.1.100). Catalysed by 3-oxoacyl-[acyl-carrier protein] reductase: fabG.
(3R)-3-Hydroxyoctadecanoyl-[acyl-carrier protein] => (2E)-Octadecenoyl-[acp]. (3R)-3-Hydroxyoctadecanoyl-[acyl-carrier protein] <=> (2E)-Octadecenoyl-[acp] + H2O (R07764, EC 2.3.1.-, 4.2.1.-). Catalysed by 3-hydroxyacyl-[acyl-carrier-protein] dehydratase: LNP23_04970, LNP23_16630.
(2E)-Octadecenoyl-[acp] => Octadecanoyl-[acyl-carrier protein]. (2E)-Octadecenoyl-[acp] + NADH + H+ <=> Octadecanoyl-[acyl-carrier protein] + NAD+ (R07765, EC 1.3.1.9). Catalysed by enoyl-[acyl-carrier protein] reductase II: LNP23_12540.
Links Octadecanoyl-[acyl-carrier protein] and Oleoyl-[acyl-carrier protein]. Octadecanoyl-[acyl-carrier protein] + 2 Reduced ferredoxin + Oxygen + 2 H+ <=> Oleoyl-[acyl-carrier protein] + 2 Oxidized ferredoxin + 2 H2O (R03370, EC 1.14.19.2). Catalysed by acyl-[acyl-carrier protein] desaturase: LNP23_04415.

Modules complete in this genome:
beta-Oxidation, acyl-CoA synthesis (M00086)
Fatty acid biosynthesis, initiation (M00082)
Fatty acid biosynthesis, elongation (M00083)
